Lipopolysaccharide biosynthesis in Odoribacter splanchnicus
Subsystem of Odoribacter_splanchnicus_1651_6_DSM_20712 (opencobra/cobratoolbox), a genome-scale metabolic model of Odoribacter splanchnicus. It holds 30 reactions and 17 genes.

1. 3-deoxy-D-manno-octulosonic-acid 8-phosphate synthease, reversible (KDOPSr)
   H2O + D-Arabinose 5-phosphate + Phosphoenolpyruvate ⇌ phosphate + 3-Deoxy-D-manno-octulosonate 8-phosphate  (cytosol)
   Genes: 709991.5.peg.259

2. 3-deoxy-manno-octulosonate-8-phosphatase (KDOPP), EC 3.1.3.45
   H2O + 3-Deoxy-D-manno-octulosonate 8-phosphate → phosphate + 3-Deoxy-D-manno-2-octulosonate  (cytosol)
   Genes: 709991.5.peg.716

3. 3-deoxy-manno-octulosonate cytidylyltransferase (KDOCT2), EC 2.7.7.38
   CTP + 3-Deoxy-D-manno-2-octulosonate → Diphosphate + CMP-3-deoxy-D-manno-octulosonate  (cytosol)
   Genes: 709991.5.peg.2687

4. 3-deoxy-D-manno-octulosonic acid transferase (CDOSKT)
   CMP-3-deoxy-D-manno-octulosonate + KDO-lipid IV(A) ⇌ H+ + CMP + KDO(2)-lipid IV(A)  (cytosol)

5. Endotoxin Synthesis (lauroyl transferase) (EDTXS1), EC 2.3.1.241
   Dodecanoyl-ACP (n-C12:0ACP) + KDO(2)-lipid IV(A) → acyl carrier protein + KDO(2)-lipid IV(A) with laurate  (cytosol)
   Genes: 709991.5.peg.3716

6. Endotoxin Synthesis (myristoyl transferase) (EDTXS2), EC 2.3.1.243
   Myristoyl-ACP (n-C14:0ACP) + KDO(2)-lipid IV(A) with laurate → acyl carrier protein + KDO(2)-lipid (A)  (cytosol)

7. heptosyltransferase I (LPS core synthesis) (HEPT1), EC 2.4
   ADP-L-glycero-D-manno-heptose + KDO(2)-lipid (A) → H+ + ADP + heptosyl-kdo2-lipidA  (cytosol)

8. heptosyltransferase II (LPS core synthesis) (HEPT2), EC 2
   ADP-L-glycero-D-manno-heptose + heptosyl-kdo2-lipidA → H+ + ADP + heptosyl-heptosyl-kdo2-lipidA  (cytosol)
   Genes: 709991.5.peg.3795 or 709991.5.peg.3336

9. LPS heptose kinase I (LPS core synthesis) (HEPK1)
   ATP + heptosyl-heptosyl-kdo2-lipidA → H+ + ADP + phospho-heptosyl-heptosyl-kdo2-lipidA  (cytosol)

10. heptosyltransferase III (LPS core synthesis) (HEPT3)
   ADP-L-glycero-D-manno-heptose + phospho-heptosyl-heptosyl-kdo2-lipidA → H+ + ADP + heptosyl-phospho-heptosyl-heptosyl-kdo2-lipidA  (cytosol)

11. LPS heptose kinase II (LPS core synthesis) (HEPK2)
   ATP + heptosyl-phospho-heptosyl-heptosyl-kdo2-lipidA → H+ + ADP + phospho-heptosyl-phospho-heptosyl-heptosyl-kdo2-lipidA  (cytosol)

12. 3-deoxy-D-manno-octulosonic acid transferase III (LPS core biosynthesis) (MOAT3C)
   CMP-3-deoxy-D-manno-octulosonate + phospho-heptosyl-phospho-heptosyl-heptosyl-kdo2-lipidA → H+ + CMP + kdo-phospho-heptosyl-phospho-heptosyl-heptosyl-kdo2-lipidA  (cytosol)

13. rhamnosyltransferase I (LPS core biosynthesis) (RHAT1)
   kdo-phospho-heptosyl-phospho-heptosyl-heptosyl-kdo2-lipidA + dTDP-L-rhamnose → H+ + dTDP + inner core oligosaccharide lipid A (E coli)  (cytosol)

14. glucosyltransferase I (LPS core synthesis) (GLCTR1)
   UDPglucose + inner core oligosaccharide lipid A (E coli) → H+ + UDP + glucosyl-inner core oligosaccharide lipid A  (cytosol)

15. galactosyltransferase I (LPS core synthesis) (GALT1)
   glucosyl-inner core oligosaccharide lipid A + UDPglucose → H+ + UDP + galactosyl-glucosyl-inner core oligosaccharide lipid A  (cytosol)

16. glucosyltransferase II (LPS core synthesis) (GLCTR2)
   UDPglucose + galactosyl-glucosyl-inner core oligosaccharide lipid A → H+ + UDP + glucosyl-galactosyl-glucosyl-inner core oligosaccharide lipid A  (cytosol)

17. glucosyltransferase III (LPS core synthesis) (GLCTR3)
   UDPglucose + glucosyl-galactosyl-glucosyl-inner core oligosaccharide lipid A → H+ + UDP + glucosyl-glucosyl-galactosyl-glucosyl-inner core oligosaccharide lipid A  (cytosol)

18. heptosyltransferase IV (LPS core synthesis) (HEPT4), EC 2.4.1.56
   ADP-L-glycero-D-manno-heptose + glucosyl-glucosyl-galactosyl-glucosyl-inner core oligosaccharide lipid A → H+ + ADP + core oligosaccharide lipid A  (cytosol)

19. 3-deoxy-D-manno-octulosonic acid transferase (MOAT), EC 2.4.99.12
   CMP-3-deoxy-D-manno-octulosonate + 2,3,23-Tetrakis(beta-hydroxymyristoyl)-D-glucosaminyl-1,6-beta-D-glucosamine 1,4-bisphosphate → H+ + KDO-lipid IV(A) + CMP  (cytosol)

20. sedoheptulose 7-phosphate isomerase (reversible) (S7PIr)
   Sedoheptulose 7-phosphate ⇌ D-Glycero-D-manno-heptose 7-phosphate  (cytosol)
   Genes: 709991.5.peg.2424

21. D-glycero-D-manno-heptose 7-phosphate kinase (GMHEPK)
   ATP + D-Glycero-D-manno-heptose 7-phosphate → H+ + ADP + D-Glycero-D-manno-heptose 1,7-bisphosphate  (cytosol)
   Genes: 709991.5.peg.2917 or 709991.5.peg.2217

22. D-glycero-D-manno-heptose 1,7-bisphosphate phosphatase (GMHEPPA)
   H2O + D-Glycero-D-manno-heptose 1,7-bisphosphate → phosphate + D-Glycero-D-manno-heptose 1-phosphate  (cytosol)
   Genes: 709991.5.peg.670

23. D-glycero-D-manno-hepose 1-phosphate adenyltransferase (GMHEPAT), EC 2.7.7.70
   H+ + ATP + D-Glycero-D-manno-heptose 1-phosphate → Diphosphate + ADP-D-glycero-D-manno-heptose  (cytosol)
   Genes: 709991.5.peg.2917 or 709991.5.peg.2217

24. ADP-D-glycero-D-manno-heptose epimerase (AGMHE), EC 5.1.3.20
   ADP-D-glycero-D-manno-heptose → ADP-L-glycero-D-manno-heptose  (cytosol)

25. dTDP-4-dehydrorhamnose reductase, reversible (TDPDRRr)
   H+ + NADPH + dTDP-4-dehydro-6-deoxy-L-mannose(2-) ⇌ NADP+ + dTDP-L-rhamnose  (cytosol)
   Genes: 709991.5.peg.972 or 709991.5.peg.3210

26. UDP-3-O-acetylglucosamine deacetylase (UHGADA), EC 3.5.1.108
   H2O + UDP-3-O-(3-hydroxytetradecanoyl)-N-acetylglucosamine → acetate + UDP-3-O-(3-hydroxytetradecanoyl)-D-glucosamine  (cytosol)

27. UDP-3-O-(3-hydroxymyristoyl)glucosamine acyltransferase (U23GAAT), EC 2.3.1.191
   (R)-3-Hydroxytetradecanoyl-[acyl-carrier protein] + UDP-3-O-(3-hydroxytetradecanoyl)-D-glucosamine → H+ + acyl carrier protein + UDP-2,3-bis(3-hydroxytetradecanoyl)glucosamine  (cytosol)
   Genes: 709991.5.peg.2030 or 709991.5.peg.3220

28. Lipid A disaccaride synthase (LPADSS), EC 2.4.1.182
   2,3-Bis(3-hydroxytetradecanoyl)-beta-D-glucosaminyl 1-phosphate + UDP-2,3-bis(3-hydroxytetradecanoyl)glucosamine → H+ + UDP + Lipid A Disaccharide  (cytosol)
   Genes: 709991.5.peg.2877 or 709991.5.peg.328

29. Tetraacyldisaccharide 4kinase (TDSK), EC 2.7.1.130
   ATP + Lipid A Disaccharide → H+ + ADP + 2,3,23-Tetrakis(beta-hydroxymyristoyl)-D-glucosaminyl-1,6-beta-D-glucosamine 1,4-bisphosphate  (cytosol)
   Genes: 709991.5.peg.3305

30. UDP-sugar hydrolase (USHD), EC 3.6.1.54
   H2O + UDP-2,3-bis(3-hydroxytetradecanoyl)glucosamine → 2 H+ + UMP + 2,3-Bis(3-hydroxytetradecanoyl)-beta-D-glucosaminyl 1-phosphate  (cytosol)